SRR9275076.asm1 (Gibbons-Lab/2021_microbiome_course_data): Redox Metabolism
Organism: an organism or community that the file does not name
4 reactions and 2 genes.
The model file names no subsystems; reactions are grouped by the subsystem or pathway that their identifiers have in BiGG, VMH, KEGG or MetaCyc, so a group may be only a fragment of its pathway.

1. CMCBTFL
   Carboxymycobactin T (R=8 carbon, final carbon is carboxyl group) [cytosol] + Iron (Fe3+) [extracellular space] => Iron(III) chelated carboxymycobactin T (R=8 carbon, final carbon is carboxyl group) [cytosol]
   Genes: k141_37_129
   MetaNetX MNXR96798

2. CMCBTFU
   Iron(III) chelated carboxymycobactin T (R=8 carbon, final carbon is carboxyl group) => Carboxymycobactin T (R=8 carbon, final carbon is carboxyl group) + Iron (Fe3+) + H+  (cytosol)
   Genes: k141_37_129
   MetaNetX MNXR96799

3. Formyl coa hydrolase, EC 3.1.2.10
   Formyl-CoA(4-) + H2O => CoA + Formate + H+  (cytosol)
   Genes: k141_37_437
   Rhea 19741, 19742; KEGG R00521; MetaNetX MNXR99473

4. FORMCOAL
   ATP + CoA + Formate <=> AMP + Formyl-CoA(4-) + Diphosphate  (cytosol)
   MetaNetX MNXR99618

Genes: k141_37_129, k141_37_437